EMBL GEMs Lachnoanaerobaculum saburreum DSM 3986: Pyruvate metabolism
Organism: Lachnoanaerobaculum saburreum DSM 3986
9 reactions and 6 genes.
The model file names no subsystems; reactions are grouped by the subsystem or pathway that their identifiers have in BiGG, VMH, KEGG or MetaCyc, so a group may be only a fragment of its pathway.

- Acetate + ATP ⇌ Acetyl phosphate + ADP in the cytosol. Acetate kinase (EC 2.7.2.15), encoded by WP_008752258.1.
- Acetyl-CoA + Phosphate ⇌ Acetyl phosphate + CoA in the cytosol. Phosphotransacetylase (EC 2.3.1.8), encoded by WP_008752259.1.
- Reduced glutathione + D-Lactaldehyde + NAD+ ⇌ H+ + (R)-S-Lactoylglutathione + NADH in the cytosol. D-Lactaldehyde NAD+ oxidoreductase (glutathione-formylating), no gene assigned.
- H+ + Oxaloacetate → CO2 + Pyruvate in the cytosol. Oxaloacetate decarboxylase (EC 4.1.1.3), encoded by WP_008751681.1.
- CoA + Pyruvate → Acetyl-CoA + Formate in the cytosol. Pyruvate formate lyase (EC 2.3.1.54), encoded by WP_008751557.1 or (WP_008751556.1 and WP_008751557.1).
- Acetaldehyde + CoA + NAD+ ⇌ Acetyl-CoA + H+ + NADH in the cytosol. Acetaldehyde dehydrogenase (acetylating) (EC 1.2.1.10), encoded by WP_008750668.1.
- Acetyl-CoA + 2 H+ + 2 NADH → CoA + Ethanol + 2 NAD+ in the cytosol. Acetaldehyde dehydrogenase, encoded by WP_008750668.1.
- Ethanol + NAD+ ⇌ Acetaldehyde + H+ + NADH in the cytosol. Alcohol dehydrogenase (ethanol) (EC 1.1.1.71), encoded by WP_008750668.1.
- Acetate + Succinyl-CoA ⇌ Acetyl-CoA + Succinate in the cytosol. Succinyl-CoA:acetate CoA transferase (EC 2.8.3.18), no gene assigned.